One subsystem of 1261057.4 (emmamglass/bacterialvaginosis_interactions), a genome-scale metabolic model of Gardnerella vaginalis JCP7275: 13 reactions and 10 genes.
The model file names no subsystems; reactions are grouped by the subsystem or pathway that their identifiers have in BiGG, VMH, KEGG or MetaCyc, so a group may be only a fragment of its pathway.
The model names genes by KEGG entries, such as vei:Veis_0353. These are probably homologs, not this organism's own genes.

1. 4-Guanidinobutanamide amidohydrolase, EC 3.5.1.4
   4-Guanidinobutanamide + H2O -> 4-Guanidinobutanoate + NH3  (cytosol)
   Genes: vei:Veis_0353 or lagg:B0E33_10030

2. HPROa, EC 1.5.1.2
   trans-4-Hydroxy-L-proline + NAD <-> 3-Hydroxy-L-1-pyrroline-5-carboxylate + NADH + 2 H+  (cytosol)
   Genes: gvg:HMPREF0421_20704

3. L-hydroxyproline dehydrogenase (NADP), EC 1.5.1.2
   NADP + trans-4-Hydroxy-L-proline <-> NADPH + 2 H+ + 3-Hydroxy-L-1-pyrroline-5-carboxylate  (cytosol)
   Genes: gvg:HMPREF0421_20704

4. Acetyl-Coa:Putrescine N-Acetyltransferase, EC 2.3.1.57
   Putrescine + Acetyl-CoA -> N-Acetylputrescine + CoA + H+  (cytosol)
   Genes: frf:LO80_03075

5. L-erythro-4-Hydroxyglutamate:2-oxoglutarate aminotransferase, EC 2.6.1.1, 2.6.1.23
   (2S,4R)-2-amino-4-hydroxypentanedioate + 2-Oxoglutarate <-> (2R)-2-hydroxy-4-oxopentanedioate + L-Glutamate  (cytosol)
   Genes: gvg:HMPREF0421_20325

6. L-Glutamate 5-semialdehyde:NAD+ oxidoreductase, EC 1.2.1.88, 1.5.1.12
   L-Glutamate5-semialdehyde + H2O + NAD <-> NADH + L-Glutamate + 2 H+  (cytosol)

7. Glutamate-5-Semialdehyde Dehydrogenase, Glyoxysome, EC 1.2.1.41
   L-Glutamyl 5-phosphate + NADPH + H+ -> L-Glutamate5-semialdehyde + NADP + Phosphate  (cytosol)
   Genes: gvh:HMPREF9231_0705

8. rxn05124, EC 1.4.3.-, 1.4.3.M3
   gamma-L-Glutamylputrescine + H2O + O2 -> gamma-glutamyl-gamma-butyraldehyde + H2O2 + NH3  (cytosol)
   Genes: bac:BamMC406_5161

9. Carbamoyl-phosphate:L-ornithine carbamoyltransferase, EC 2.1.3.3
   Ornithine + Carbamoylphosphate -> Phosphate + H+ + Citrulline  (cytosol)
   Genes: stq:Spith_0607

10. L-Ornithine Ammonia-Lyase (Cyclizing; L-Proline-Forming), EC 4.3.1.12
   Ornithine -> L-Proline + NH3  (cytosol)
   Genes: car:cauri_1343

11. 1-pyrroline-5-carboxylate reductase, EC 1.5.1.2
   L-Proline + NADP <-> 1-Pyrroline-5-carboxylate + NADPH + 2 H+  (cytosol)
   Genes: gvg:HMPREF0421_20704

12. 1-pyrroline-5-carboxylate reductase, EC 1.5.1.2
   NAD + L-Proline <-> NADH + 2 H+ + 1-Pyrroline-5-carboxylate  (cytosol)
   Genes: gvg:HMPREF0421_20704

13. Proline Racemase, EC 5.1.1.4
   L-Proline -> D-Proline  (cytosol)
   Genes: hdi:HDIA_0807

Genes: vei:Veis_0353, lagg:B0E33_10030, gvg:HMPREF0421_20704, frf:LO80_03075, gvg:HMPREF0421_20325, gvh:HMPREF9231_0705, bac:BamMC406_5161, hdi:HDIA_0807, stq:Spith_0607, car:cauri_1343

Subsystem: Arginine and proline metabolism